De Novo Triacylglycerol Biosynthesis TG(i-22:0/a-13:0/i-13:0) (SMP0041975, PW042879)

Organism: Homo sapiens
Category: Metabolic

Steps
1. NADH + Dihydroxyacetone phosphate + Hydrogen Ion => NAD + Glycerol 3-phosphate; catalyst: Glycerol-3-phosphate dehydrogenase [NAD(+)], cytoplasmic (GPD1)
2. Isodocosanoyl-CoA + Glycerol 3-phosphate => Coenzyme A + LPA(i-22:0/0:0); catalyst: Glycerol-3-phosphate acyltransferase 1, mitochondrial (GPAM)
3. Anteisotridecanoyl-CoA + LPA(i-22:0/0:0) => Coenzyme A + PA(i-22:0/a-13:0); catalyst: 1-acyl-sn-glycerol-3-phosphate acyltransferase alpha (AGPAT1)
4. PA(i-22:0/a-13:0) + Water => DG(i-22:0/a-13:0/0:0) + Phosphate; catalyst: Phosphatidate phosphatase LPIN1 (LPIN1)
5. Isotridecanoyl-CoA + DG(i-22:0/a-13:0/0:0) => Coenzyme A + TG(i-22:0/a-13:0/i-13:0); catalyst: Diacylglycerol O-acyltransferase 1 (DGAT1)

Linked pathways
Glycolysis via Dihydroxyacetone phosphate

Proteins
Glycerol-3-phosphate acyltransferase 1, mitochondrial (GPAM, Q9HCL2); Glycerol-3-phosphate dehydrogenase [NAD(+)], cytoplasmic (GPD1, P21695); 1-acyl-sn-glycerol-3-phosphate acyltransferase alpha (AGPAT1, Q99943); Diacylglycerol O-acyltransferase 1 (DGAT1, O75907); Phosphatidate phosphatase LPIN1 (LPIN1, Q14693)

Metabolites
Anteisotridecanoyl-CoA; Coenzyme A; DG(i-22:0/a-13:0/0:0); Dihydroxyacetone phosphate; Glycerol 3-phosphate; Hydrogen Ion; Isodocosanoyl-CoA; Isotridecanoyl-CoA; LPA(i-22:0/0:0); NAD; NADH; PA(i-22:0/a-13:0); Phosphate; TG(i-22:0/a-13:0/i-13:0); Water

Summary
A triglyceride (TG, triacylglycerol, TAG, or triacylglyceride) is an ester derived from glycerol and three fatty acids. Triglycerides are the main constituents of body fat in humans and other animals, as well as vegetable fat. They are also present in the blood to enable the bidirectional transference of adipose fat and blood glucose from the liver, and are a major component of human skin oils. (Wikipedia) De novo biosynthesis of triglycerides is also known as the phosphatidic acid pathway, and it is mainly associated with the liver and adipose tissue. All membrane-localized enzymes are coloured dark green in the image. First, dihydroxyacetone phosphate (or glycerone phosphate) from glycolysis is used by the cytosolic enzyme glycerol-3-phosphate dehydrogenase [NAD(+)] to synthesize sn-glycerol 3-phosphate. Second, the mitochondrial outer membrane enzyme glycerol-3-phosphate acyltransferase esterifies an acyl-group to the sn-1 position of sn-glycerol 3-phosphate to form 1-acyl-sn-glycerol 3-phosphate (lysophosphatidic acid or LPA). The next three steps are localized to the endoplasmic reticulum membrane. The enzyme 1-acyl-sn-glycerol-3-phosphate acyltransferase converts LPA into phosphatidic acid (1,2-diacyl-sn-glycerol 3-phosphate) by esterifying an acyl-group to the sn-2 position of the glycerol backbone. Next, magnesium-dependent phosphatidate phosphatase catalyzes the conversion of phosphatidic acid into diacylglycerol. Last, the enzyme diacylglycerol O-acyltransferase synthesizes triacylglycerol from diacylglycerol and a fatty acyl-CoA.

References
PMID 18238778, PMID 21873652, PMID 16214399, PMID 8944226, PMID 24549054, PMID 7772607, PMID 14702039, PMID 17974005